One subsystem of Gut microbiome atlas model msp_0163, a genome-scale metabolic model of Firmicutes bacterium CAG:227 (metagenomic species pangenome msp_0163): 10 reactions.
The model file names no subsystems; reactions are grouped by the subsystem or pathway that their identifiers have in BiGG, VMH, KEGG or MetaCyc, so a group may be only a fragment of its pathway.

- ATP + Toxopyrimidine -> ADP + 4-Amino-5-phosphomethyl-2-methylpyrimidine in the cytosol. ATP:4-amino-5-hydroxymethyl-2-methylpyrimidine 5-phosphotransferase (EC 2.7.1.49), no gene assigned.
- ATP + 4-Amino-5-phosphomethyl-2-methylpyrimidine <-> ADP + 4-Amino-2-methyl-5-diphosphomethylpyrimidine in the cytosol. ATP:4-amino-2-methyl-5-phosphomethylpyrimidine phosphotransferase (EC 2.7.4.7), no gene assigned.
- H+ + 4-Methyl-5--2-phosphoethyl-thiazole + 4-Amino-2-methyl-5-diphosphomethylpyrimidine <-> PPi + Thiamine phosphate in the cytosol. 2-Methyl-4-amino-5-hydroxymethylpyrimidine-diphosphate:4-methyl-5- (EC 2.5.1.3), no gene assigned.
- H2O + Thiamine phosphate -> Phosphate + H+ + Thiamin in the cytosol. thiamin phosphatase, extracellular (EC 3.1.3.-, 3.1.3.2), no gene assigned.
- ATP + Thiamin -> AMP + TPP in the cytosol. ATP:thiamin pyrophosphotransferase (EC 2.7.6.2), no gene assigned.
- H2O + TPP -> Phosphate + H+ + Thiamine phosphate in the cytosol. Thiamin diphosphate phosphohydrolase (EC 3.6.1.15), no gene assigned.
- ATP + TPP <-> ADP + Thiamin triphosphate in the cytosol. ATP:thiamin pyrophosphotransferase (EC 2.7.4.15, 2.7.6.2), no gene assigned.
- ATP + 4-Methyl-5--2-hydroxyethyl-thiazole -> ADP + 4-Methyl-5--2-phosphoethyl-thiazole in the cytosol. ATP:4-methyl-5-(2-hydroxyethyl)-thiazole 2-phosphotransferase (EC 2.7.1.50), no gene assigned.
- Pyruvate + H+ + Glyceraldehyde3-phosphate -> CO2 + 1-deoxy-D-xylulose5-phosphate in the cytosol. 1-Deoxy-D-xylulose-5-phosphate pyruvate-lyase (carboxylating) (EC 2.2.1.7), no gene assigned.
- L-Cysteine + C15811 <-> L-Alanine + C15812 in the cytosol. L-cysteine:[ThiI] sulfurtransferase (EC 2.8.1.7), no gene assigned.

Subsystem: Thiamine metabolism